Purine Conversions; Pyrimidine Conversions in an organism or community that the file does not name
Subsystem of 2015_07_15_model (marichards/methanococcus), a genome-scale metabolic model of an organism or community that the file does not name. It holds 8 reactions and 1 gene.

reaction | equation | compartment | EC | gene rule | PMID
ATP:nucleoside-diphosphate phosphatransferase | ATP + UDP <-> ADP + UTP | cytosol | 2.7.4.6 | mmp0283 | -
ATP:nucleoside-diphosphate phosphatransferase | ATP + dADP <-> ADP + dATP | cytosol | 2.7.4.6 | mmp0283 | -
ATP:nucleoside-diphosphate phosphatransferase | ATP + CDP <-> ADP + CTP | cytosol | 2.7.4.6 | mmp0283 | -
ATP:nucleoside-diphosphate phosphatransferase | ATP + dCDP <-> ADP + dCTP | cytosol | 2.7.4.6 | mmp0283 | -
ATP:nucleoside-diphosphate phosphatransferase | ATP + IDP <-> ADP + ITP | cytosol | 2.7.4.6 | mmp0283 | -
ATP:nucleoside-diphosphate phosphatransferase | ATP + dTDP <-> ADP + TTP | cytosol | 2.7.4.6 | mmp0283 | -
ATP:nucleoside-diphosphate phosphatransferase | ATP + dGDP <-> ADP + dGTP | cytosol | 2.7.4.6 | mmp0283 | -
ATP:nucleoside-diphosphate phosphatransferase | ATP + GDP <-> ADP + GTP | cytosol | 2.7.4.6 | mmp0283 | -